Lactobacillus reuteri strain MM34-4A (Tjmoutinho/Lactobacillus): Butanoate metabolism
Organism: Limosilactobacillus reuteri
3 reactions and 2 genes.
The model file names no subsystems; reactions are grouped by the subsystem or pathway that their identifiers have in BiGG, VMH, KEGG or MetaCyc, so a group may be only a fragment of its pathway.

- NAD + BDOH <=> NADH + H+ + ACTN in the cytosol. (R,R)-Butane-2,3-diol:NAD+ oxidoreductase (EC 1.1.1.4), encoded by 1598_._290_._peg_._219.
- ACTN <=> (S)-Acetoin in the cytosol. (R)-Acetoin racemase (EC 5.1.2.4), encoded by 1598_._290_._peg_._364.
- NAD + ACTN <=> NADH + H+ + DTYL in the cytosol. Acetoin:NAD+ oxidoreductase (EC 1.1.1.-, 1.1.1.304, 1.1.1.5), encoded by 1598_._290_._peg_._219.

Genes: 1598_._290_._peg_._219, 1598_._290_._peg_._364